One subsystem of Diaphorobacter-nitroreducens (paromita98/RECONSTRUCTION-OF-GENOME-SCALE-METABOLIC-MODEL), a genome-scale metabolic model of Diaphorobacter nitroreducens: 8 reactions and 2 genes.

1. L-tryptophan:oxygen 2,3-oxidoreductase (decyclizing), EC 1.13.11.11, 1.13.11.52
   O2 + L-Tryptophan => N-Formylkynurenine  (cytosol)
   Genes: NZ_CP016278_1_345410_344592
   KEGG R00678; MetaNetX MNXR104944

2. N-Formyl-L-kynurenine amidohydrolase, EC 3.5.1.9
   H2O + N-Formylkynurenine <=> H+ + Formate + L-Kynurenine  (cytosol)
   Genes: NZ_CP016278_1_347479_346868
   KEGG R01959; MetaNetX MNXR99596

3. N-Formylanthranilate amidohydrolase, EC 3.5.1.9
   H2O + Formylanthranilate <=> H+ + Formate + Anthranilate  (cytosol)
   Genes: NZ_CP016278_1_347479_346868
   KEGG R00988; MetaNetX MNXR106774

4. Aryl-formylamine amidohydrolase, EC 3.5.1.9
   H2O + 5-Hydroxy-N-formylkynurenine <=> H+ + Formate + 5-Hydroxykynurenine  (cytosol)
   Genes: NZ_CP016278_1_347479_346868
   MetaNetX MNXR109212

5. 5-hydroxy-L-tryptophan:oxygen 2,3-dioxygenase (indole-decyclizing), EC 1.13.11.11, 1.13.11.52
   O2 + 5-Hydroxy-L-tryptophan => 5-Hydroxy-N-formylkynurenine  (cytosol)
   Genes: NZ_CP016278_1_345410_344592
   MetaNetX MNXR107677

6. 5-hydroxytryptamine:oxygen 2,3-dioxygenase (indole-decyclizing), EC 1.13.11.11, 1.13.11.52
   O2 + Serotonin => Formyl-5-hydroxykynurenamine  (cytosol)
   Genes: NZ_CP016278_1_345410_344592
   KEGG R02909; MetaNetX MNXR107819

7. melatonin:oxygen 2,3-dioxygenase (indole-decyclizing), EC 1.13.11.11, 1.13.11.52
   O2 + Melatonin => Formyl-N-acetyl-5-methoxykynurenamine  (cytosol)
   Genes: NZ_CP016278_1_345410_344592
   KEGG R03628; MetaNetX MNXR108308

8. D-tryptophan:oxygen 2,3-oxidoreductase (decyclizing), EC 1.13.11.11, 1.13.11.52
   O2 + D-Tryptophan => N-Formyl-D-kynurenine  (cytosol)
   Genes: NZ_CP016278_1_345410_344592
   KEGG R07362; MetaNetX MNXR111023

Genes: NZ_CP016278_1_345410_344592, NZ_CP016278_1_347479_346868

Subsystem: 3-hydroxy-4-methyl-anthranilate biosynthesis I